Valine, leucine and isoleucine biosynthesis in an organism or community that the file does not name
Subsystem of zeta_proteobacterium_SCGC_AB-137-J06_SEED_model (sandialabs/RetSynth), a genome-scale metabolic model of an organism or community that the file does not name. It holds 3 reactions and 2 genes.
The model file names no subsystems; reactions are grouped by the subsystem or pathway that their identifiers have in BiGG, VMH, KEGG or MetaCyc, so a group may be only a fragment of its pathway.

1. 2 3 Dihydroxy 3 methylpentanoate hydro lyase (rxn03437_c0), EC 4.2.1.9
   2,3-Dihydroxy-3-methylvalerate => 3MOP + H2O  (cytosol_0)
   Genes: kb|g.29779.CDS.527

2. 3-Isopropylmalate:NAD+ oxidoreductase (rxn03062_c0), EC 1.1.1.85
   NAD + 3-Isopropylmalate <=> 2-isopropyl-3-oxosuccinate + H+ + NADH  (cytosol_0)
   Genes: kb|g.29779.CDS.126

3. 2-Oxo-4-methyl-3-carboxypentanoate decarboxylation (rxn01208_c0)
   2-isopropyl-3-oxosuccinate + H+ => CO2 + 4MOP  (cytosol_0)
   Genes: unknown gene